Pentose and glucuronate interconversions in Helicobacter pylori Hp A 27
Subsystem of AGORA2 Helicobacter pylori Hp A 27, a genome-scale metabolic model of Helicobacter pylori Hp A 27, version 2.01. It holds 6 reactions and 7 genes.
Reactions are grouped by the subsystem they have in other AGORA2 strains.

reaction | equation | compartment | EC | gene rule | PMID
ARAI: L-arabinose isomerase | L-arabinose <=> L-Ribulose | cytoplasm | 5.3.1.4 | DV47_RS10325 | -
DDGLK: 2-dehydro-3-deoxygluconokinase | 2-Dehydro-3-deoxy-D-gluconate + ATP => 2-Dehydro-3-deoxy-D-gluconate 6-phosphate + ADP + proton | cytoplasm | 2.7.1.178, 2.7.1.45 | DV47_RS06540 | -
DRIBI: D ribose aldose ketose isomerase | D-ribose <=> D-ribulose | cytoplasm | - | DV47_RS08560 | -
GLHAH: D-Galactono-1,4-lactone hydroxyacylhydrolase | gamma-D-Galactonolactone + Water <=> D-Galactonate + proton | cytoplasm | - | WP_000174015.1 | -
RB5PE: L-ribulose-5-phosphate 3-epimerase | L-Ribulose 5-phosphate <=> L-Xylulose 5-phosphate | cytoplasm | - | 992057.3.1517_38.peg | -
XYLI1: xylose isomerase | aldehydo-D-xylose <=> D-xylulose | cytoplasm | 5.3.1.5 | WP_000957618.1 or DV47_RS07965 | -

Genes: DV47_RS10325, DV47_RS06540, DV47_RS08560, WP_000174015.1, 992057.3.1517_38.peg, WP_000957618.1, DV47_RS07965